Path2Models BMID000000141843: beta-Alanine metabolism
Organism: Clostridium botulinum (strain Loch Maree / Type A3)
8 reactions and 10 genes.
The model assigns no subsystems; reactions are grouped by the KEGG pathway of their KEGG reaction, so a group may be only a fragment of its pathway. Arrows are two-way because the pipeline did not curate directions.

- H(+) + diphosphate(3-) + AMP + (R)-pantothenate <=> beta-alanine zwitterion + ATP + (R)-pantoate in the intracellular. (R)-Pantoate:beta-alanine ligase (AMP-forming) (EC 6.3.2.1), encoded by CLK_3626 or MetaCyc_GH05_474_MONOMER.
- H(+) + L-aspartate(1-) <=> CO(2) + beta-alanine zwitterion in the intracellular. L-aspartate 1-carboxy-lyase (beta-alanine-forming) (EC 4.1.1.11, 4.1.1.15), encoded by CLK_1372 or CLK_3625 or MetaCyc_GH05_473_MONOMER.
- H2O + 3-ammoniopropanal + NAD(+) <=> 2 H(+) + NADH(2-) + beta-alanine zwitterion in the intracellular. 3-aminopropanal:NAD+ oxidoreductase (EC 1.2.1.-, 1.2.1.19, 1.2.1.3, 1.2.1.5, 1.2.1.8), encoded by CLK_0542.
- 2 H(+) + H2O + N-carbamoyl-beta-alaninate <=> CO(2) + beta-alanine zwitterion + NH4(+) in the intracellular. N-Carbamoyl-beta-alanine amidohydrolase (EC 3.5.1.6), encoded by MetaCyc_GH05_1860_MONOMER.
- H2O + 4-ammoniobutanal + NAD(+) <=> 2 H(+) + NADH(2-) + 4-aminobutanoate in the intracellular. 4-aminobutanal:NAD+ 1-oxidoreductase (EC 1.2.1.-, 1.2.1.19, 1.2.1.3), encoded by CLK_0542.
- H(+) + NADH(2-) + uracil <=> 5,6-dihydrouracil + NAD(+) in the intracellular. 5,6-Dihydrouracil:NAD+ oxidoreductase (EC 1.3.1.1), encoded by MetaCyc_GH05_2857_MONOMER.
- H2O + 5,6-dihydrouracil <=> H(+) + N-carbamoyl-beta-alaninate in the intracellular. 5,6-Dihydrouracil amidohydrolase (EC 3.5.2.2), encoded by CLK_2280 or MetaCyc_GH05_2930_MONOMER.
- H(+) + uracil + NADPH <=> NADP(+) + 5,6-dihydrouracil in the intracellular. 5,6-Dihydrouracil:NADP+ oxidoreductase (EC 1.3.1.1, 1.3.1.2), encoded by MetaCyc_GH05_2857_MONOMER.

Genes: CLK_2280, MetaCyc_GH05_2930_MONOMER, CLK_0542, CLK_3626, MetaCyc_GH05_474_MONOMER, CLK_1372, CLK_3625, MetaCyc_GH05_473_MONOMER, MetaCyc_GH05_2857_MONOMER, MetaCyc_GH05_1860_MONOMER